community_model_Steady_com (Aruldoss-Immanuel/Community_model): C4 photosynthetic carbon assimilation cycle, NADP-ME type
Organism: Lactiplantibacillus plantarum WCFS1
1 reaction.
The model file names no subsystems; reactions are grouped by the subsystem or pathway that their identifiers have in BiGG, VMH, KEGG or MetaCyc, so a group may be only a fragment of its pathway.

Boundary reactions, extracellular space, leaves the system: L-Malate.